Vitamin B6 metabolism in Salmonella enterica subsp enterica serovar Choleraesuis str
Subsystem of AGORA2 Salmonella enterica subsp enterica serovar Choleraesuis str, a genome-scale metabolic model of Salmonella enterica subsp enterica serovar Choleraesuis str, version 2.01. It holds 15 reactions and 21 genes.

1. Erythrose 4-phosphate dehydrogenase, EC 1.2.1.72
   D-Erythrose 4-phosphate + H2O + NAD+ <=> 4-Phospho-D-erythronate + 2 H+ + NADH  (cytosol)
   Genes: 321314.9.1673.peg

2. Erythronate 4-phosphate (4per) dehydrogenase, EC 1.1.1.290
   4-Phospho-D-erythronate + NAD+ <=> H+ + NADH + 2-Oxo-3-hydroxy-4-phosphobutanoate  (cytosol)
   Genes: 321314.9.2842_3.peg or 321314.9.3529_4.peg

3. O-Phospho-4-hydroxy-L-threonine:2-oxoglutarate aminotransferase, EC 2.6.1.52
   L-glutamate + 2-Oxo-3-hydroxy-4-phosphobutanoate <=> 2-Oxoglutarate + O-Phospho-4-hydroxy-L-threonine  (cytosol)
   Genes: 321314.9.1272.peg

4. 4-Hydroxy-L-threonine synthase, EC 4.2.3.1
   H2O + O-Phospho-4-hydroxy-L-threonine => 4-Hydroxy-L-threonine + phosphate  (cytosol)
   Genes: SEEC0708_RS19465 or WP_001748841.1

5. NAD-dependent threonine 4-phosphate dehydrogenase, EC 1.1.1.262
   NAD+ + O-Phospho-4-hydroxy-L-threonine <=> 2-Amino-3-oxo-4-phosphonooxybutyrate + H+ + NADH  (cytosol)
   Genes: 321314.9.328_6.peg or 321314.9.410_7.peg

6. 4-hydroxythreonine-4-phosphate dehydrogenase, EC 1.1.1.262
   2-Amino-3-oxo-4-phosphonooxybutyrate + H+ => 3-Amino-2-oxopropyl phosphate + CO2  (cytosol)
   Genes: SEEC0708_RS19015 or SEEC0708_RS18635

7. pyridoxine 5-phosphate synthase, EC 2.6.99.2
   3-Amino-2-oxopropyl phosphate + 1-deoxy-D-xylulose 5-phosphate => 2 H2O + H+ + Pyridoxine 5-phosphate + phosphate  (cytosol)
   Genes: 321314.9.3070.peg

8. Pyridoxine 5-Phosphate Oxidase, EC 1.4.3.5
   O2 + Pyridoxine 5-phosphate => Hydrogen peroxide + Pyridoxal 5-phosphate  (cytosol)
   Genes: 321314.9.1840.peg

9. Pyridoxal 5-Phosphate Phosphatase, EC 3.1.3.74
   H2O + Pyridoxal 5-phosphate => phosphate + Pyridoxal  (cytosol)
   Genes: 321314.9.1107_16.peg or 321314.9.4501_16.peg

10. Pyridoxal Kinase, EC 2.7.1.35
   ATP + Pyridoxal => ADP + H+ + Pyridoxal 5-phosphate  (cytosol)
   Genes: 321314.9.1842_11.peg or 321314.9.2907_11.peg

11. pyridoxine 5-phosphate oxidase (anaerboic, EC 1.4.3.5
   NAD+ + Pyridoxine 5-phosphate => H+ + NADH + Pyridoxal 5-phosphate  (cytosol)

12. 4-(phosphonooxy)threonine:NAD oxidoreductase
   NAD+ + O-Phospho-4-hydroxy-L-threonine <=> 3-Amino-2-oxopropyl phosphate + CO2 + NADH  (cytosol)
   Genes: SEEC0708_RS19015 or SEEC0708_RS18635

13. Pyridoxamine Kinase, EC 2.7.1.35
   ATP + Pyridoxamine => ADP + H+ + Pyridoxamine 5-phosphate  (cytosol)
   Genes: (SEEC0708_RS11945 or SEEC0708_RS06750) or (SEEC0708_RS19470 or WP_000241685.1)

14. Pyridoxamine 5-Phosphate Oxidase, EC 1.4.3.5
   H2O + O2 + Pyridoxamine 5-phosphate => Hydrogen peroxide + Ammonium + Pyridoxal 5-phosphate  (cytosol)
   Genes: SEEC0708_RS11955

15. Pyridoxine Kinase, EC 2.7.1.35
   ATP + Pyridoxine => ADP + H+ + Pyridoxine 5-phosphate  (cytosol)
   Genes: (SEEC0708_RS06750 or SEEC0708_RS11945) or (SEEC0708_RS19470 or WP_000241685.1)